Cardiolipin Biosynthesis CL(10:0/i-14:0/i-15:0/i-21:0) (PW182977)

Organism: Homo sapiens
Category: Metabolic

Reactions among these elements:
1. Dihydroxyacetone phosphate + NADH => Glycerol 3-phosphate + NAD; catalyst: Glycerol-3-phosphate dehydrogenase [NAD(+)], cytoplasmic (GPD1)
2. Decanoyl-CoA + Glycerol 3-phosphate => Coenzyme A + LysoPA(10:0/0:0); catalyst: Glycerol-3-phosphate acyltransferase (GPAM), glycerol-3-phosphate acyltransferase
3. LysoPA(10:0/0:0) + Isotetradecanoyl-CoA => Coenzyme A + PA(10:0/i-14:0); catalyst: 1-Acyl-sn-glycerol-3-phosphate acyltransferase epsilon

Proteins:
Glycerol-3-phosphate dehydrogenase [NAD(+)], cytoplasmic (GPD1, P21695); 1-Acyl-sn-glycerol-3-phosphate acyltransferase epsilon (AGPAT5, Q9NUQ2); Phosphatidate cytidylyltransferase 2 (CDS2, O95674); CDP-diacylglycerol--glycerol-3-phosphate 3-phosphatidyltransferase, mitochondrial (PGS1, Q32NB8); Phosphatidylglycerophosphatase and protein-tyrosine phosphatase 1 (PTPMT1, Q8WUK0); Cardiolipin synthase (CRLS1, Q9UJA2); Glycerol-3-phosphate acyltransferase

Genes in the diagram:
GPAM

Metabolites:
CDP-DG(i-15:0/i-21:0); Coenzyme A; Cytidine monophosphate; Cytidine triphosphate; Decanoyl-CoA; Dihydroxyacetone phosphate; Glycerol 3-phosphate; Hydrogen Ion; Isotetradecanoyl-CoA; LysoPA(10:0/0:0); NAD; NADH; PA(10:0/i-14:0); PG(16:0/16:0); Phosphate; Pyrophosphate; Water

Summary:
Cardiolipin (CL) is an important component of the inner mitochondrial membrane where it constitutes about 20% of the total lipid composition. It is essential for the optimal function of numerous enzymes that are involved in mitochondrial energy metabolism (Wikipedia). Cardiolipin biosynthesis occurs mainly in the mitochondria, but there also exists an alternative synthesis route for CDP-diacylglycerol that takes place in the endoplasmic reticulum. This second route may supplement this pathway. All membrane-localized enzymes are coloured dark green in the image. First, dihydroxyacetone phosphate (or glycerone phosphate) from glycolysis is used by the cytosolic enzyme glycerol-3-phosphate dehydrogenase [NAD(+)] to synthesize sn-glycerol 3-phosphate. Second, the mitochondrial outer membrane enzyme glycerol-3-phosphate acyltransferase esterifies an acyl-group to the sn-1 position of sn-glycerol 3-phosphate to form 1-acyl-sn-glycerol 3-phosphate (lysophosphatidic acid or LPA). Third, the enzyme 1-acyl-sn-glycerol-3-phosphate acyltransferase converts LPA into phosphatidic acid (PA or 1,2-diacyl-sn-glycerol 3-phosphate) by esterifying an acyl-group to the sn-2 position of the glycerol backbone. PA is then transferred to the inner mitochondrial membrane to continue cardiolipin synthesis. Fourth, magnesium-dependent phosphatidate cytidylyltransferase catalyzes the conversion of PA into CDP-diacylglycerol. Fifth, CDP-diacylglycerol--glycerol-3-phosphate 3-phosphatidyltransferase synthesizes phosphatidylglycerophosphate (PGP). Sixth, phosphatidylglycerophosphatase and protein-tyrosine phosphatase dephosphorylates PGP to form phosphatidylglycerol (PG). Last, cardiolipin synthase catalyzes the synthesis of cardiolipin by transferring a phosphatidyl group from a second CDP-diacylglycerol to PG. It requires a divalent metal cation cofactor.

References:
PMID 16678169, PMID 21173190, PMID 22409430, PMID 18238778, PMID 16460752